One subsystem of AGORA2 Salmonella enterica subsp arizonae serovar 62 z4 z23, a genome-scale metabolic model of Salmonella enterica subsp arizonae serovar 62 z4 z23, version 2.01: 11 reactions and 18 genes.

1. 3-deoxy-D-arabino-heptulosonate 7-phosphate synthetase, EC 4.1.2.15
   D-Erythrose 4-phosphate + Water + Phosphoenolpyruvate → 2-Dehydro-3-deoxy-D-arabino-heptonate 7-phosphate + hydrogenphosphate  (cytosol)
   Genes: (SARI_RS01175 or SARI_RS07530 or SARI_RS10145) and unknown genes
   MetaNetX MNXR1486

2. 3-dehydroquinate synthase, EC 4.2.3.4
   2-Dehydro-3-deoxy-D-arabino-heptonate 7-phosphate → 3-Dehydroquinate + hydrogenphosphate  (cytosol)
   Genes: SARI_RS19325
   MetaNetX MNXR1594

3. 3-dehydroquinate dehydratase, irreversible, EC 4.2.1.10
   3-Dehydroquinate → 3-Dehydroshikimate + Water  (cytosol)
   Genes: SARI_RS07515
   MetaNetX MNXR55233

4. shikimate dehydrogenase, EC 1.1.1.25
   3-Dehydroshikimate + proton + Nicotinamide adenine dinucleotide phosphate - reduced ⇌ Nicotinamide adenine dinucleotide phosphate + Shikimate  (cytosol)
   Genes: SARI_RS19775
   MetaNetX MNXR55917

5. shikimate kinase, EC 2.7.1.71
   ATP + Shikimate → ADP + proton + Shikimate 5-phosphate  (cytosol)
   Genes: 41514.7.2443_3.peg or 41514.7.3924_1.peg or 41514.7.3925_1.peg
   MetaNetX MNXR4842

6. 3-phosphoshikimate 1-carboxyvinyltransferase, EC 2.5.1.19
   Phosphoenolpyruvate + Shikimate 5-phosphate ⇌ 5-O-(1-Carboxyvinyl)-3-phosphoshikimate + hydrogenphosphate  (cytosol)
   Genes: 41514.7.1910_6.peg
   MetaNetX MNXR4464

7. chorismate synthase, EC 4.2.3.5
   5-O-(1-Carboxyvinyl)-3-phosphoshikimate → chorismate + hydrogenphosphate  (cytosol)
   Genes: 41514.7.491_9.peg
   MetaNetX MNXR1160

8. chorismate mutase, EC 5.4.99.5
   chorismate → Prephenate  (cytosol)
   Genes: 41514.7.239_10_23.peg or 41514.7.241_10_13.peg
   MetaNetX MNXR1159

9. L-arogenate:2-oxoglutarate aminotransferase, EC 2.6.1.57
   L-Arogenate + Oxaloacetate ⇌ L-aspartate + Prephenate  (cytosol)
   Genes: 41514.7.1309_21.peg or 41514.7.1341_21.peg or 41514.7.1886_16_21.peg or 41514.7.1886_16_21.peg or 41514.7.3262_16.peg or 41514.7.778_20.peg
   MetaNetX MNXR8691

10. prephenate dehydratase, EC 4.2.1.51
   proton + Prephenate → Carbon dioxide + Water + keto-phenylpyruvate  (cytosol)
   Genes: 41514.7.241_10_13.peg
   MetaNetX MNXR4404

11. Phenylalanine Transaminase, EC 2.6.1.1, 2.6.1.42, 2.6.1.5, 2.6.1.57, 2.6.1.58, 2.6.1.9
   2-Oxoglutarate + L-phenylalanine ⇌ L-glutamate + keto-phenylpyruvate  (cytosol)
   Genes: 41514.7.1309_21.peg or 41514.7.1341_21.peg or 41514.7.1886_16_21.peg or 41514.7.1886_16_21.peg or 41514.7.3262_16.peg or 41514.7.778_20.peg
   Rhea 25155; KEGG R00694; MetaNetX MNXR102631

Subsystem: Phenylalanine metabolism